Inorganic Sulfur Assimilation in Rhodopseudomonas palustris CGA009
Subsystem of Rhodopseudomonas palustris CGA009 SEED model (ModelSEED/ProjectNotebooks), a genome-scale metabolic model of Rhodopseudomonas palustris CGA009. It holds 6 reactions and 5 genes.

1. ATP:sulfate adenylyltransferase (rxn00379), EC 2.7.7.4
   ATP + Sulfate + H+ ⇌ PPi + APS  (cytosol)
   Genes: peg.749 and peg.750

2. ATP:adenylylsulfate 3'-phosphotransferase (rxn00361), EC 2.7.1.25
   ATP + APS ⇌ ADP + 3-phosphoadenylylsulfate  (cytosol)
   Genes: peg.750

3. adenosine 3',5'-bisphosphate,sulfite:oxidized-thioredoxin oxidoreductase (rxn05239), EC 1.8.4.8
   3-phosphoadenylylsulfate + trdrd → Adenosine 3-5-bisphosphate + Sulfite + trdox  (cytosol)
   Genes: peg.748

4. hydrogen-sulfide:NADP+ oxidoreductase (rxn00623), EC 1.8.1.2
   3 NADPH + 4 H+ + Sulfite → 3 H2O + 3 NADP + H2S  (cytosol)
   Genes: peg.4192

5. APSPTi (rxn05256), EC 1.8.4.10
   APS + trdrd → AMP + Sulfite + trdox  (cytosol)
   Genes: peg.748

6. Ferredoxin:NADP+ oxidoreductase (rxn05937), EC 1.18.1.2
   NADP + H+ + Reducedferredoxin ⇌ NADPH + Oxidizedferredoxin  (cytosol)
   Genes: peg.1568

Genes: peg.748, peg.749, peg.750, peg.1568, peg.4192